Arginine and proline metabolism in an organism or community that the file does not name
Subsystem of CP045349 (sDiegoMart/coralme), a genome-scale metabolic model of an organism or community that the file does not name. It holds 32 reactions and 36 genes.
The model file names no subsystems; reactions are grouped by the subsystem or pathway that their identifiers have in BiGG, VMH, KEGG or MetaCyc, so a group may be only a fragment of its pathway.

1. Acetylornithine deacetylase, EC 3.5.1.14, 3.5.1.16, 2.3.1.1, 2.3.1.35
   H2O + N2-Acetyl-L-ornithine -> Acetate + Ornithine  (cytosol)
   Genes: G_PA14_68770 [FIV02_01835] or G_PA14_57210 [FIV02_04815]
   Rhea 15941, 15942; KEGG R00669; MetaNetX MNXR95377

2. Ornithine carbamoyltransferase, EC 2.1.3.3
   Ornithine + Carbamoyl phosphate <-> Phosphate + H+ + L-Citrulline  (cytosol)
   Genes: G_PA14_18610 [FIV02_17735] and G_PA14_68340 [FIV02_05470]
   Rhea 19513, 19514; KEGG R01398; MetaNetX MNXR102137

3. Argininosuccinate synthase, EC 6.3.4.5
   ATP + L-Aspartate + L-Citrulline -> H+ + AMP + Diphosphate + N(omega)-(L-Arginino)succinate  (cytosol)
   Genes: G_PA14_18740 [FIV02_07015]
   Rhea 10932, 10933; KEGG R01954; MetaNetX MNXR138060

4. Argininosuccinate lyase, EC 4.3.2.1
   N(omega)-(L-Arginino)succinate <-> Fumarate + L-Arginine  (cytosol)
   Genes: G_PA14_69500 [FIV02_01395]
   Rhea 24020, 24021; KEGG R01086; MetaNetX MNXR138059

5. Arginine decarboxylase, EC 4.1.1.19
   H+ + L-Arginine -> CO2 + Agmatine  (cytosol)
   Genes: G_PA14_63990 [FIV02_03600] or G_PA14_41020 [FIV02_10665]
   Rhea 17641, 17642; KEGG R00566; MetaNetX MNXR95940

6. Arginine succinyltransferase, EC 2.3.1.109
   Succinyl-CoA + L-Arginine -> H+ + CoA + N2-Succinyl-L-arginine  (cytosol)
   Genes: G_PA14_52690 [FIV02_08475] and G_PA14_52700 [FIV02_08470]
   Rhea 15185, 15186; KEGG R00832; MetaNetX MNXR96115

7. Succinylarginine dihydrolase, EC 3.5.3.23
   2 H2O + 2 H+ + N2-Succinyl-L-arginine -> 2 Ammonium + CO2 + N2-Succinyl-L-ornithine  (cytosol)
   Genes: G_PA14_52660 [FIV02_08485]
   Rhea 19533, 19534; KEGG R04189; MetaNetX MNXR104239

8. Succinylornithine transaminase, EC 2.6.1.81, 2.6.1.11, 2.6.1.17
   2-Oxoglutarate + N2-Succinyl-L-ornithine -> L-Glutamate + N2-Succinyl-L-glutamate 5-semialdehyde  (cytosol)
   Genes: G_PA14_52720 [FIV02_08465]
   Rhea 16953, 16954; KEGG R04217; MetaNetX MNXR104477

9. N-acetylglutamate synthase, EC 2.3.1.1, 2.3.1.35
   L-Glutamate + Acetyl-CoA -> H+ + CoA + N-Acetyl-L-glutamate  (cytosol)
   Genes: G_PA14_68740 [FIV02_01840] or G_PA14_57210 [FIV02_04815]
   Rhea 24292, 24293; KEGG R00259; MetaNetX MNXR95259

10. Acetylglutamate kinase, EC 2.7.2.8
   ATP + N-Acetyl-L-glutamate -> ADP + N-Acetyl-L-glutamyl 5-phosphate  (cytosol)
   Genes: G_PA14_70280 [FIV02_23360]
   Rhea 14629, 14630; KEGG R02649; MetaNetX MNXR95256

11. N-acetyl-g-glutamyl-phosphate reductase, EC 1.2.1.38
   Phosphate + NADP+ + N-Acetyl-L-glutamate 5-semialdehyde <-> H+ + NADPH + N-Acetyl-L-glutamyl 5-phosphate  (cytosol)
   Genes: G_PA14_08480 [FIV02_21245]
   Rhea 21588, 21589; KEGG R03443; MetaNetX MNXR95530

12. Acetylornithine transaminase, EC 2.6.1.11, 2.6.1.17
   2-Oxoglutarate + N2-Acetyl-L-ornithine <-> L-Glutamate + N-Acetyl-L-glutamate 5-semialdehyde  (cytosol)
   Genes: G_PA14_52720 [FIV02_08465]
   Rhea 18049, 18050; KEGG R02283; MetaNetX MNXR95388

13. N-acetylornithine deacetylase, EC 3.5.1.16
   H2O + N-Acetyl-L-glutamate 5-semialdehyde -> Acetate + L-Glutamate 5-semialdehyde  (cytosol)
   Genes: G_PA14_68770 [FIV02_01835] or G_PA14_71180 [FIV02_23095]
   Rhea 30503, 30504; MetaNetX MNXR101860

14. L-glutamate 5-semialdehyde dehydratase (spontaneous)
   L-Glutamate 5-semialdehyde -> H2O + H+ + 1-Pyrroline-5-carboxylate  (cytosol)
   Genes: G_PA_s0001 [PA_s0001]
   Rhea 28234, 28235; KEGG R03314; MetaNetX MNXR99897

15. Pyrroline-5-carboxylate reductase, EC 1.5.1.2
   2 H+ + NADPH + 1-Pyrroline-5-carboxylate -> NADP+ + L-Proline  (cytosol)
   Genes: G_PA14_05150 [FIV02_22110]
   Rhea 14109, 14110; KEGG R01251; MetaNetX MNXR102302

16. Glutamate 5-kinase, EC 2.7.2.11
   ATP + L-Glutamate -> ADP + L-Glutamate 5-phosphate  (cytosol)
   Genes: G_PA14_60420 [FIV02_19530]
   Rhea 14877, 14878; KEGG R00239; MetaNetX MNXR100277

17. Glutamate-5-semialdehyde dehydrogenase, EC 1.2.1.41
   H+ + NADPH + L-Glutamate 5-phosphate -> Phosphate + NADP+ + L-Glutamate 5-semialdehyde  (cytosol)
   Genes: G_PA14_12010 [FIV02_20280]
   Rhea 19541, 19542; KEGG R03313; MetaNetX MNXR99896

18. 2-keto-4-methylthiobutyrate transamination, EC 2.6.1.5, 2.6.1.57, 2.6.1.-
   L-Glutamate + 2-keto-4-methylthiobutyrate -> 2-Oxoglutarate + L-Methionine  (cytosol)
   Genes: G_PA14_14940 [FIV02_18240]
   Rhea 25796, 25797; KEGG R07396; MetaNetX MNXR95923

19. 4-aminobutyrate transaminase, EC 2.6.1.19, 2.6.1.22
   2-Oxoglutarate + 4-Aminobutanoate -> L-Glutamate + Succinic semialdehyde  (cytosol)
   Genes: G_PA14_03450 [FIV02_01160]
   Rhea 23352, 23353; KEGG R01648; MetaNetX MNXR95186

20. Succinate-semialdehyde dehydrogenase (NADP), EC 1.2.1.16, 1.2.1.79, 1.2.1.20
   H2O + NADP+ + Succinic semialdehyde -> 2 H+ + NADPH + Succinate  (cytosol)
   Genes: G_PA14_03430 [FIV02_01155]
   Rhea 13213, 13214; KEGG R00714; MetaNetX MNXR104541

21. Putrescine Transaminase, EC 2.6.1.29, 2.6.1.82, 2.6.1.-
   2-Oxoglutarate + Putrescine -> L-Glutamate + 4-Aminobutanal  (cytosol)
   Genes: G_PA14_03900 [FIV02_01785]
   Rhea 23816, 23817; KEGG R01155; MetaNetX MNXR103337

22. Aminobutyraldehyde dehydrogenase, EC 1.2.1.-, 1.2.1.19, 1.2.1.3, 1.2.1.54
   H2O + NAD+ + 4-Aminobutanal -> 2 H+ + NADH + 4-Aminobutanoate  (cytosol)
   Genes: G_PA14_70140 [FIV02_01170]
   Rhea 19105, 19106; KEGG R02549; MetaNetX MNXR95191

23. Succinylglutamic semialdehyde dehydrogenase, EC 1.2.1.71
   H2O + NAD+ + N2-Succinyl-L-glutamate 5-semialdehyde -> 2 H+ + NADH + N2-Succinyl-L-glutamate  (cytosol)
   Genes: G_PA14_52670 [FIV02_08480]
   Rhea 10812, 10813; KEGG R05049; MetaNetX MNXR104368

24. Succinylglutamate desuccinylase, EC 3.5.1.96
   H2O + N2-Succinyl-L-glutamate -> L-Glutamate + Succinate  (cytosol)
   Genes: G_PA14_52630 [FIV02_08495]
   Rhea 15169, 15170; KEGG R00411; MetaNetX MNXR104362

25. L-Arginine amidinohydrolase, EC 3.5.3.17, 3.5.3.8, 3.5.3.7
   H2O + L-Arginine -> Ornithine + Urea  (cytosol)
   Genes: G_PA14_46070 [FIV02_09275] or G_PA14_23170 [FIV02_09525]

26. Ornithine Decarboxylase, EC 4.1.1.17
   H+ + Ornithine -> CO2 + Putrescine  (cytosol)
   Genes: G_PA14_58630 [FIV02_04180]
   Rhea 22964, 22965; KEGG R00670; MetaNetX MNXR102209

27. Aminopeptidase (pro-gly), EC 3.4.11.1, 3.4.11.2
   H2O + L-Prolinylglycine -> Glycine + L-Proline  (cytosol)
   Genes: G_PA14_14470 [FIV02_18530] or G_PA14_24270 [FIV02_15885]
   Rhea 28799, 28800; MetaNetX MNXR95829

28. 4 Guanidinobutanoate, EC 1.2.1.54, 1.2.1.-
   H2O + NAD+ + 4-Guanidinobutanal -> 2 H+ + NADH + 4 Guanidinobutanoate  (cytosol)
   Genes: G_PA14_70140 [FIV02_01170]
   Rhea 14381, 14382; KEGG R03177; MetaNetX MNXR100083

29. 4-Guanidinobutanoate amidinohydrolase, EC 3.5.3.7
   H2O + 4 Guanidinobutanoate -> 4-Aminobutanoate + Urea  (cytosol)
   Genes: G_PA14_46070 [FIV02_09275]
   Rhea 19501, 19502; KEGG R01990; MetaNetX MNXR100467

30. 5  methylthioadenosine phosphorylase, EC 2.4.2.28, 2.4.2.44
   Phosphate + 5-Methylthioadenosine -> Adenine + 5-Methylthio-5-deoxy-D-ribose 1-phosphate  (cytosol)
   Genes: G_PA14_25210 [FIV02_07995]
   Rhea 11852, 11853; KEGG R01402; MetaNetX MNXR101745

31. 5-methylthioribose-1-phosphate isomerase, EC 5.3.1.23
   5-Methylthio-5-deoxy-D-ribose 1-phosphate <-> 5-Methylthio-5-deoxy-D-ribulose 1-phosphate  (cytosol)
   Genes: G_PA14_23250 [FIV02_09565]
   Rhea 19989, 19990; KEGG R04420; MetaNetX MNXR101759

32. Carbamoyl-phosphate synthase (glutamine-hydrolysing), EC 6.3.5.5
   2 ATP + H2O + Bicarbonate + L-Glutamine -> 2 ADP + L-Glutamate + Phosphate + 2 H+ + Carbamoyl phosphate  (cytosol)
   Genes: G_PA14_62910 [FIV02_19250] and G_PA14_62930 [FIV02_19255]
   Rhea 18633, 18634; KEGG R00575; MetaNetX MNXR96485

Genes: G_PA14_03450, G_PA14_70140, G_PA14_70280, G_PA14_68740, G_PA14_57210, G_PA14_68770, G_PA14_52720, G_PA14_08480, G_PA14_14470, G_PA14_24270, G_PA14_63990, G_PA14_41020, G_PA14_69500, G_PA14_18740, G_PA14_52690, G_PA14_52700, G_PA_s0001, G_PA14_12010, G_PA14_60420, G_PA14_46070, G_PA14_25210, G_PA14_23250, G_PA14_71180, G_PA14_18610, G_PA14_68340, G_PA14_58630, G_PA14_05150, G_PA14_03900, G_PA14_52660, G_PA14_52630, G_PA14_52670, G_PA14_03430, G_PA14_23170, G_PA14_62910, G_PA14_62930, G_PA14_14940